A KEGG organism pathway
Organism: Halorubrum sp. CBA1229 (Prokaryotes > Archaea > Methanobacteriota > Halorubrum) (part 2 of 2)
The steps and any description are KEGG's general ones. This genome's genes are matched to them by orthology.

[Further reactions]
* Nitrate <=> Nitrite. Nitrate + Hydroquinone <=> Nitrite + Quinone + H2O (R09497, EC 1.7.5.1). Catalysed by nitrate reductase / nitrite oxidoreductase, alpha subunit: Hrr1229_015160; nitrate reductase / nitrite oxidoreductase, beta subunit: Hrr1229_015155.
* (Z)-But-2-ene-1,2,3-tricarboxylate <=> (2S,3R)-3-Hydroxybutane-1,2,3-tricarboxylate. (2S,3R)-3-Hydroxybutane-1,2,3-tricarboxylate <=> (Z)-But-2-ene-1,2,3-tricarboxylate + H2O (R04425, EC 4.2.1.99). Catalysed by aconitate hydratase A / 2-methylisocitrate dehydratase: Hrr1229_006440, acnA.
* Nitric oxide <=> Nitrous oxide. 2 Nitric oxide + 2 Ferrocytochrome c + 2 H+ <=> Nitrous oxide + 2 Ferricytochrome c + H2O (R00294, EC 1.7.2.5). Catalysed by nitric oxide reductase subunit B: Hrr1229_011720.
* Nitrous oxide <=> Nitrogen. Nitrogen + 2 Ferricytochrome c + H2O <=> Nitrous oxide + 2 Ferrocytochrome c + 2 H+ (R02804, EC 1.7.2.4). Catalysed by nitrous-oxide reductase: Hrr1229_000430.
* Acetaldehyde <=> Acetate. Acetaldehyde + NAD+ + H2O <=> Acetate + NADH + H+ (R00710, EC 1.2.1.3). Catalysed by aldehyde dehydrogenase (NAD+): Hrr1229_000380.
* Acetate <=> Acetyl-CoA. ATP + Acetate + CoA <=> ADP + Acetyl-CoA + Orthophosphate (R00229, EC 6.2.1.13). Catalysed by acetate---CoA ligase (ADP-forming): Hrr1229_004770, Hrr1229_004950.
* Succinate <=> Succinyl-CoA. Succinyl-CoA + Acetate <=> Acetyl-CoA + Succinate (R10343, EC 2.8.3.18). Catalysed by succinyl-CoA:acetate CoA-transferase: Hrr1229_007630.
* Pyruvate <=> Phosphoenolpyruvate. ATP + Pyruvate <=> ADP + Phosphoenolpyruvate (R00200, EC 2.7.1.40). Catalysed by pyruvate kinase: pyk (Hrr1229_002880).
* Phosphoenolpyruvate <=> Enolpyruvoyl-2-diphospho-5'-guanosine. Phosphoenolpyruvate + GTP <=> Enolpyruvoyl-2-diphospho-5'-guanosine + Diphosphate (R12646, EC 2.7.7.105). Catalysed by 2-phospho-L-lactate/phosphoenolpyruvate guanylyltransferase: cofC.
* Enolpyruvoyl-2-diphospho-5'-guanosine + 7,8-Didemethyl-8-hydroxy-5-deazariboflavin <=> Dehydro coenzyme F420-0. Enolpyruvoyl-2-diphospho-5'-guanosine + 7,8-Didemethyl-8-hydroxy-5-deazariboflavin <=> GMP + Dehydro coenzyme F420-0 (R12648, EC 2.7.8.28). Catalysed by LPPG:FO 2-phospho-L-lactate transferase: Hrr1229_009040.
* Pyruvate <=> Acetyl-CoA. Pyruvate + CoA + NAD+ <=> Acetyl-CoA + CO2 + NADH + H+ (R00209, EC 1.2.1.104). Catalysed by pyruvate dehydrogenase E1 component subunit alpha: Hrr1229_002535, pdhA (Hrr1229_006225); pyruvate dehydrogenase E1 component subunit beta: Hrr1229_006220; dihydrolipoyl dehydrogenase: lpdA (Hrr1229_006210); pyruvate dehydrogenase E2 component (dihydrolipoyllysine-residue acetyltransferase): Hrr1229_006215.
* Succinate semialdehyde <=> Succinate. Succinate semialdehyde + NAD+ + H2O <=> Succinate + NADH + H+ (R00713, EC 1.2.1.16). Catalysed by succinate-semialdehyde dehydrogenase / glutarate-semialdehyde dehydrogenase: Hrr1229_013370.
* Succinate semialdehyde <=> Succinate. Succinate semialdehyde + NADP+ + H2O <=> Succinate + NADPH + H+ (R00714, EC 1.2.1.16, 1.2.1.79). Catalysed by succinate-semialdehyde dehydrogenase / glutarate-semialdehyde dehydrogenase: Hrr1229_013370.
* (S)-3-Hydroxybutanoyl-CoA <=> Acetoacetyl-CoA. (S)-3-Hydroxybutanoyl-CoA + NADP+ <=> Acetoacetyl-CoA + NADPH + H+ (R01976, EC 1.1.1.157). Catalysed by 3-hydroxybutyryl-CoA dehydrogenase: Hrr1229_008595.
* L-Glutamate <=> L-Glutamine. 2 L-Glutamate + 2 Oxidized ferredoxin <=> L-Glutamine + 2-Oxoglutarate + 2 Reduced ferredoxin + 2 H+ (R00021, EC 1.4.7.1). Catalysed by glutamate synthase (ferredoxin): gltB (Hrr1229_002420).
* L-Glutamate <=> 2-Oxoglutarate. L-Glutamate + NAD+ + H2O <=> 2-Oxoglutarate + Ammonia + NADH + H+ (R00243, EC 1.4.1.3). Catalysed by glutamate dehydrogenase (NAD(P)+): Hrr1229_000670, Hrr1229_001000, Hrr1229_010655.
* 2-Oxoglutarate <=> Succinyl-CoA. 2-Oxoglutarate + CoA + NAD+ <=> Succinyl-CoA + CO2 + NADH + H+ (R08549, EC 1.2.1.105). Catalysed by dihydrolipoyl dehydrogenase: lpdA.
* 4-Aminobutanoate <=> Succinate semialdehyde. 4-Aminobutanoate + 2-Oxoglutarate <=> Succinate semialdehyde + L-Glutamate (R01648, EC 2.6.1.19). Catalysed by 4-aminobutyrate aminotransferase: Hrr1229_001030, Hrr1229_009360.
* L-Glutamate <=> L-Glutamyl-tRNA(Glu). tRNA(Glu) + L-Glutamate + ATP <=> L-Glutamyl-tRNA(Glu) + Diphosphate + AMP (R05578, EC 6.1.1.17). Catalysed by glutamyl-tRNA synthetase: Hrr1229_009180.
* L-Glutamyl-tRNA(Glu) <=> (S)-4-Amino-5-oxopentanoate. L-Glutamyl-tRNA(Glu) + NADPH + H+ <=> (S)-4-Amino-5-oxopentanoate + tRNA(Glu) + NADP+ (R04109, EC 1.2.1.70). Catalysed by glutamyl-tRNA reductase: Hrr1229_011370.
* (S)-4-Amino-5-oxopentanoate <=> 5-Aminolevulinate. 5-Aminolevulinate <=> (S)-4-Amino-5-oxopentanoate (R02272, EC 5.4.3.8). Catalysed by glutamate-1-semialdehyde 2,1-aminomutase: Hrr1229_007395.
* 5-Aminolevulinate <=> Porphobilinogen. 2 5-Aminolevulinate <=> Porphobilinogen + 2 H2O (R00036, EC 4.2.1.24). Catalysed by porphobilinogen synthase: hemB (Hrr1229_006850).
* Porphobilinogen <=> Hydroxymethylbilane. 4 Porphobilinogen + H2O <=> Hydroxymethylbilane + 4 Ammonia (R00084, EC 2.5.1.61). Catalysed by hydroxymethylbilane synthase: hemC (Hrr1229_009400).
* Hydroxymethylbilane <=> Uroporphyrinogen III. Hydroxymethylbilane <=> Uroporphyrinogen III + H2O (R03165, EC 4.2.1.75). Catalysed by uroporphyrinogen-III synthase: Hrr1229_009390.
* Uroporphyrinogen III <=> Precorrin 2. 2 S-Adenosyl-L-methionine + Uroporphyrinogen III <=> 2 S-Adenosyl-L-homocysteine + Precorrin 2 (R03194, EC 2.1.1.107). Catalysed by uroporphyrin-III C-methyltransferase: cobA (Hrr1229_009395).
* Isocitrate <=> Glyoxylate. Isocitrate <=> Succinate + Glyoxylate (R00479, EC 4.1.3.1). Catalysed by isocitrate/methylisocitrate lyase: Hrr1229_011330.
* 3-Phospho-D-glycerate <=> 3-Phosphonooxypyruvate. 3-Phospho-D-glycerate + NAD+ <=> 3-Phosphonooxypyruvate + NADH + H+ (R01513, EC 1.1.1.95). Catalysed by D-3-phosphoglycerate dehydrogenase / 2-oxoglutarate reductase: Hrr1229_004545, Hrr1229_007060, Hrr1229_017460.
* Glycerone phosphate <=> Methylglyoxal. Glycerone phosphate <=> Methylglyoxal + Orthophosphate (R01016, EC 4.2.3.3). Catalysed by methylglyoxal synthase: Hrr1229_002175.
* D-Ribose 5-phosphate <=> 5-Phospho-alpha-D-ribose 1-diphosphate. ATP + D-Ribose 5-phosphate <=> AMP + 5-Phospho-alpha-D-ribose 1-diphosphate (R01049, EC 2.7.6.1). Catalysed by ribose-phosphate pyrophosphokinase: prs (Hrr1229_011300).
* L-Serine <=> O-Acetyl-L-serine. L-Serine + Acetyl-CoA <=> O-Acetyl-L-serine + CoA (R00586, EC 2.3.1.30). Catalysed by serine O-acetyltransferase: Hrr1229_001760.
* Hydrogen sulfide + O-Acetyl-L-serine <=> Acetate + L-Cysteine. O-Acetyl-L-serine + Hydrogen sulfide <=> L-Cysteine + Acetate (R00897, EC 2.5.1.47). Catalysed by cysteine synthase: Hrr1229_014805.
* L-Serine <=> 5,10-Methylenetetrahydromethanopterin. L-Serine + 5,6,7,8-Tetrahydromethanopterin <=> 5,10-Methylenetetrahydromethanopterin + Glycine + H2O (R09099, EC 2.1.2.1). Catalysed by glycine hydroxymethyltransferase: Hrr1229_009895.
* 2-Phospho-D-glycerate <=> 3-Phospho-D-glycerate (R01518, EC 5.4.2.11, 5.4.2.12). Catalysed by 2,3-bisphosphoglycerate-independent phosphoglycerate mutase: Hrr1229_010160; 2,3-bisphosphoglycerate-dependent phosphoglycerate mutase: Hrr1229_006675.
* alpha-D-Glucose 6-phosphate <=> beta-D-Fructose 6-phosphate (R02740, EC 5.3.1.9). Catalysed by glucose-6-phosphate isomerase: Hrr1229_009670.
* 4-Hydroxybenzoate <=> Phenol. 4-Hydroxybenzoate <=> Phenol + CO2 (R01238, EC 4.1.1.61). Catalysed by flavin prenyltransferase: Hrr1229_000855.
* Formate <=> CO2. Formate + Coenzyme F420 <=> CO2 + Reduced coenzyme F420 (R10797, EC 1.17.98.3). Catalysed by formate dehydrogenase (coenzyme F420) alpha subunit: fdhF.
* 2,3-Dihydroxytoluene <=> 2-Hydroxy-6-keto-2,4-heptadienoate. 2,3-Dihydroxytoluene + Oxygen <=> 2-Hydroxy-6-keto-2,4-heptadienoate (R04089, EC 1.13.11.2). Catalysed by catechol 2,3-dioxygenase: Hrr1229_004225.
* Formaldehyde <=> Formate. Formaldehyde + NAD+ + H2O <=> Formate + NADH + H+ (R00604, EC 1.2.1.46). Catalysed by glutathione-independent formaldehyde dehydrogenase: Hrr1229_013150.
* L-Aspartate 4-semialdehyde <=> (2S,4S)-4-Hydroxy-2,3,4,5-tetrahydrodipicolinate. L-Aspartate 4-semialdehyde + Pyruvate <=> (2S,4S)-4-Hydroxy-2,3,4,5-tetrahydrodipicolinate + H2O (R10147, EC 4.3.3.7). Catalysed by 4-hydroxy-tetrahydrodipicolinate synthase: Hrr1229_003520, Hrr1229_003620, Hrr1229_017425.
* 5-Hydroxyectoine <=> (2S,3S)-2-Acetamido-3-hydroxy-4-aminobutyrate. 5-Hydroxyectoine + H2O <=> (2S,3S)-2-Acetamido-3-hydroxy-4-aminobutyrate (R13638, EC 3.5.4.44). Catalysed by ectoine hydrolase: Hrr1229_000995.
* 3-Oxopimeloyl-CoA <=> Glutaryl-CoA. 3-Oxopimeloyl-CoA + CoA <=> Glutaryl-CoA + Acetyl-CoA (R05586, EC 2.3.1.16). Catalysed by acetyl-CoA acyltransferase: Hrr1229_010155.
* Ammonia <=> L-Glutamine. ATP + L-Glutamate + Ammonia <=> ADP + Orthophosphate + L-Glutamine (R00253, EC 6.3.1.2). Catalysed by glutamine synthetase: glnA (Hrr1229_008820).
* Dimethyl sulfide <=> Dimethyl sulfoxide. Dimethyl sulfide + Menaquinone + H2O <=> Dimethyl sulfoxide + Menaquinol (R09501, EC 1.8.5.3). Catalysed by dimethyl sulfoxide reductase iron-sulfur subunit: Hrr1229_017705; dimethyl sulfoxide reductase membrane subunit: nrfD (Hrr1229_017700); anaerobic dimethyl sulfoxide reductase subunit A: Hrr1229_017710.
* Acrylic acid <=> Acrylamide. Acrylic acid + Ammonia <=> Acrylamide + H2O (R05551, EC 3.5.1.4). Catalysed by amidase: Hrr1229_011650, Hrr1229_013325.
* Hydrogen sulfide <=> Polysulfide. n Hydrogen sulfide + n Quinone <=> Polysulfide + n Hydroquinone (R10152, EC 1.8.5.4). Catalysed by sulfide:quinone oxidoreductase: Hrr1229_010915.
* Hydrogen sulfide <=> Sulfur. Hydrogen sulfide + NAD+ <=> Sulfur + NADH + H+ (R10419, EC 1.8.1.18). Catalysed by CoA-dependent NAD(P)H sulfur oxidoreductase: Hrr1229_017775.
* Hydrogen sulfide <=> Sulfur. Hydrogen sulfide + NADP+ <=> Sulfur + NADPH + H+ (R10438, EC 1.8.1.18). Catalysed by CoA-dependent NAD(P)H sulfur oxidoreductase: Hrr1229_017775.
* Thiosulfate <=> Sulfite. Thiosulfate + Cyanide ion <=> Sulfite + Thiocyanate (R01931, EC 2.8.1.1). Catalysed by thiosulfate/3-mercaptopyruvate sulfurtransferase: Hrr1229_013695, Hrr1229_015465.
* UDP-glucose <=> UDP-glucuronate. UDP-glucose + H2O + 2 NAD+ <=> UDP-glucuronate + 2 NADH + 2 H+ (R00286, EC 1.1.1.22). Catalysed by UDPglucose 6-dehydrogenase: Hrr1229_001700.
* O-Phospho-L-serine <=> L-Serine. O-Phospho-L-serine + H2O <=> L-Serine + Orthophosphate (R00582, EC 3.1.3.3). Catalysed by phosphoserine phosphatase: serB (Hrr1229_007005).
* Ethanol <=> Acetaldehyde. Ethanol + NAD+ <=> Acetaldehyde + NADH + H+ (R00754, EC 1.1.1.1). Catalysed by alcohol dehydrogenase, propanol-preferring: Hrr1229_012780.
* D-Fructose <=> D-Fructose 1-phosphate. ATP + D-Fructose <=> ADP + D-Fructose 1-phosphate (R00866, EC 2.7.1.3). Catalysed by ketohexokinase: Hrr1229_015260.
* D-Fructose 1-phosphate <=> Glycerone phosphate. D-Fructose 1-phosphate <=> Glycerone phosphate + D-Glyceraldehyde (R02568, EC 4.1.2.13). Catalysed by fructose-bisphosphate aldolase, class I: Hrr1229_008600; fructose-bisphosphate aldolase / 2-amino-3,7-dideoxy-D-threo-hept-6-ulosonate synthase: Hrr1229_015385.
* beta-D-Glucose <=> D-Glucono-1,5-lactone. beta-D-Glucose + NAD+ <=> D-Glucono-1,5-lactone + NADH + H+ (R01520, EC 1.1.1.47). Catalysed by glucose 1-dehydrogenase: Hrr1229_000785.
* beta-D-Glucose <=> D-Glucono-1,5-lactone. beta-D-Glucose + NADP+ <=> D-Glucono-1,5-lactone + NADPH + H+ (R01521, EC 1.1.1.47). Catalysed by glucose 1-dehydrogenase: Hrr1229_000785.
* beta-D-Glucose <=> beta-D-Glucose 6-phosphate. ATP + beta-D-Glucose <=> ADP + beta-D-Glucose 6-phosphate (R01600, EC 2.7.1.2). Catalysed by glucokinase: Hrr1229_006695.
* alpha-D-Glucose <=> alpha-D-Glucose 6-phosphate. ATP + alpha-D-Glucose <=> ADP + alpha-D-Glucose 6-phosphate (R01786, EC 2.7.1.2). Catalysed by glucokinase: Hrr1229_006695.
* D-Glucose 1-phosphate <=> alpha-D-Glucose 6-phosphate (R00959, EC 5.4.2.2). Catalysed by phosphomannomutase / phosphoglucomutase: glmM (Hrr1229_009430).
* Benzoyl phosphate <=> Benzoate. Benzoyl phosphate + H2O <=> Benzoate + Orthophosphate (R01421, EC 3.6.1.7). Catalysed by acylphosphatase: Hrr1229_014955.
* Pyridoxine <=> Pyridoxal. Pyridoxine + NADP+ <=> Pyridoxal + NADPH + H+ (R01708, EC 1.1.1.65). Catalysed by pyridoxine 4-dehydrogenase: Hrr1229_015230.
* L-Homoserine <=> O-Phospho-L-homoserine. ATP + L-Homoserine <=> ADP + O-Phospho-L-homoserine (R01771, EC 2.7.1.39). Catalysed by homoserine kinase: Hrr1229_010455.
* O-Phospho-L-homoserine <=> L-Threonine. O-Phospho-L-homoserine + H2O <=> L-Threonine + Orthophosphate (R01466, EC 4.2.3.1). Catalysed by threonine synthase: Hrr1229_002525, Hrr1229_004870, Hrr1229_007065, Hrr1229_010715.
* L-Threonine <=> Glycine. L-Threonine <=> Glycine + Acetaldehyde (R00751, EC 4.1.2.48). Catalysed by threonine aldolase: Hrr1229_015355.
* L-Homoserine <=> L-Aspartate 4-semialdehyde. L-Homoserine + NAD+ <=> L-Aspartate 4-semialdehyde + NADH + H+ (R01773, EC 1.1.1.3). Catalysed by homoserine dehydrogenase: Hrr1229_006145.
* L-Homoserine <=> L-Aspartate 4-semialdehyde. L-Homoserine + NADP+ <=> L-Aspartate 4-semialdehyde + NADPH + H+ (R01775, EC 1.1.1.3). Catalysed by homoserine dehydrogenase: Hrr1229_006145.
* L-Homoserine <=> O-Succinyl-L-homoserine. Succinyl-CoA + L-Homoserine <=> CoA + O-Succinyl-L-homoserine (R01777, EC 2.3.1.46). Catalysed by homoserine O-acetyltransferase/O-succinyltransferase: metX (Hrr1229_007835).
* N-Succinyl-LL-2,6-diaminoheptanedioate <=> LL-2,6-Diaminoheptanedioate. N-Succinyl-LL-2,6-diaminoheptanedioate + H2O <=> Succinate + LL-2,6-Diaminoheptanedioate (R02734, EC 3.5.1.18). Catalysed by succinyl-diaminopimelate desuccinylase: Hrr1229_003495, Hrr1229_010925.
* LL-2,6-Diaminoheptanedioate <=> meso-2,6-Diaminoheptanedioate (R02735, EC 5.1.1.7). Catalysed by diaminopimelate epimerase: dapF (Hrr1229_003500).
* meso-2,6-Diaminoheptanedioate <=> L-Lysine. meso-2,6-Diaminoheptanedioate <=> L-Lysine + CO2 (R00451, EC 4.1.1.20). Catalysed by diaminopimelate decarboxylase: lysA (Hrr1229_003505).
* 7-Methyl-3-oxo-6-octenoyl-CoA <=> 5-Methylhex-4-enoyl-CoA + Acetyl-CoA. 7-Methyl-3-oxo-6-octenoyl-CoA + CoA <=> 5-Methylhex-4-enoyl-CoA + Acetyl-CoA (R08091, EC 2.3.1.16). Catalysed by acetyl-CoA acyltransferase: Hrr1229_010155.
* 5-Methyl-3-oxo-4-hexenoyl-CoA <=> 3-Methylcrotonyl-CoA. 5-Methyl-3-oxo-4-hexenoyl-CoA + CoA <=> 3-Methylcrotonyl-CoA + Acetyl-CoA (R08095, EC 2.3.1.16). Catalysed by acetyl-CoA acyltransferase: Hrr1229_010155.
* 2,3,4,5-Tetrahydrodipicolinate <=> (2S,4S)-4-Hydroxy-2,3,4,5-tetrahydrodipicolinate. 2,3,4,5-Tetrahydrodipicolinate + NAD+ + H2O <=> (2S,4S)-4-Hydroxy-2,3,4,5-tetrahydrodipicolinate + NADH + H+ (R04198, EC 1.17.1.8). Catalysed by 4-hydroxy-tetrahydrodipicolinate reductase: dapB (Hrr1229_003515).
* 2,3,4,5-Tetrahydrodipicolinate <=> (2S,4S)-4-Hydroxy-2,3,4,5-tetrahydrodipicolinate. 2,3,4,5-Tetrahydrodipicolinate + NADP+ + H2O <=> (2S,4S)-4-Hydroxy-2,3,4,5-tetrahydrodipicolinate + NADPH + H+ (R04199, EC 1.17.1.8). Catalysed by 4-hydroxy-tetrahydrodipicolinate reductase: dapB.
* 2,3,4,5-Tetrahydrodipicolinate <=> N-Succinyl-2-L-amino-6-oxoheptanedioate. Succinyl-CoA + 2,3,4,5-Tetrahydrodipicolinate + H2O <=> CoA + N-Succinyl-2-L-amino-6-oxoheptanedioate (R04365, EC 2.3.1.117). Catalysed by 2,3,4,5-tetrahydropyridine-2,6-dicarboxylate N-succinyltransferase: Hrr1229_003510.
* 3-Sulfocatechol <=> 2-Hydroxymuconate. 3-Sulfocatechol + Oxygen + H2O <=> 2-Hydroxymuconate + Sulfite (R07795, EC 1.13.11.2). Catalysed by catechol 2,3-dioxygenase: Hrr1229_004225.
* Chloroacetaldehyde <=> Chloroacetic acid. Chloroacetaldehyde + NAD+ + H2O <=> Chloroacetic acid + NADH + H+ (R05286, EC 1.2.1.3). Catalysed by aldehyde dehydrogenase (NAD+): Hrr1229_000380.
* Chloroacetic acid <=> Glycolate. Chloroacetic acid + H2O <=> Glycolate + Hydrochloric acid (R05287, EC 3.8.1.2). Catalysed by 2-haloacid dehalogenase: Hrr1229_008040, Hrr1229_009785, Hrr1229_009970.
* trans-3-Chloro-2-propene-1-ol <=> trans-3-Chloroallyl aldehyde. trans-3-Chloro-2-propene-1-ol + NAD+ <=> trans-3-Chloroallyl aldehyde + NADH + H+ (R05233, EC 1.1.1.1). Catalysed by alcohol dehydrogenase, propanol-preferring: Hrr1229_012780.
* trans-3-Chloroallyl aldehyde <=> trans-3-Chloroacrylic acid. trans-3-Chloroallyl aldehyde + H2O <=> trans-3-Chloroacrylic acid + 2 H+ (R05237, EC 1.2.1.3). Catalysed by aldehyde dehydrogenase (NAD+): Hrr1229_000380.
* cis-3-Chloro-2-propene-1-ol <=> cis-3-Chloroallyl aldehyde. cis-3-Chloro-2-propene-1-ol + NAD+ <=> cis-3-Chloroallyl aldehyde + NADH + H+ (R05234, EC 1.1.1.1). Catalysed by alcohol dehydrogenase, propanol-preferring: Hrr1229_012780.
* cis-3-Chloroallyl aldehyde <=> cis-3-Chloroacrylic acid. cis-3-Chloroallyl aldehyde + H2O <=> cis-3-Chloroacrylic acid + 2 H+ (R05238, EC 1.2.1.3). Catalysed by aldehyde dehydrogenase (NAD+): Hrr1229_000380.
* 4-Hydroxyphthalate <=> 3-Hydroxybenzoate. 4-Hydroxyphthalate <=> 3-Hydroxybenzoate + CO2 (R05375, EC 4.1.1.55). Catalysed by 4,5-dihydroxyphthalate decarboxylase: Hrr1229_000835, Hrr1229_000860, Hrr1229_001505.
* 3-Vinylcatechol <=> 2-Hydroxy-6-oxoocta-2,4,7-trienoate. 3-Vinylcatechol + Oxygen <=> 2-Hydroxy-6-oxoocta-2,4,7-trienoate (R05404, EC 1.13.11.2). Catalysed by catechol 2,3-dioxygenase: Hrr1229_004225.
* Benzoylacetyl-CoA <=> Benzoyl-CoA. Benzoylacetyl-CoA + CoA <=> Benzoyl-CoA + Acetyl-CoA (R05506, EC 2.3.1.16). Catalysed by acetyl-CoA acyltransferase: Hrr1229_010155.
* 4-Chlorocatechol <=> 5-Chloro-2-hydroxymuconic semialdehyde. 4-Chlorocatechol + Oxygen <=> 5-Chloro-2-hydroxymuconic semialdehyde (R05406, EC 1.13.11.2). Catalysed by catechol 2,3-dioxygenase: Hrr1229_004225.
* D-Mannonate <=> 2-Dehydro-3-deoxy-D-gluconate. D-Mannonate <=> 2-Dehydro-3-deoxy-D-gluconate + H2O (R05606, EC 4.2.1.8). Catalysed by mannonate dehydratase: Hrr1229_017475.
* 1-Hydroxymethylnaphthalene <=> 1-Naphthaldehyde. 1-Hydroxymethylnaphthalene + NAD+ <=> 1-Naphthaldehyde + NADH + H+ (R06917, EC 1.1.1.1). Catalysed by alcohol dehydrogenase, propanol-preferring: Hrr1229_012780.
* (2-Naphthyl)methanol <=> 2-Naphthaldehyde. (2-Naphthyl)methanol + NAD+ <=> 2-Naphthaldehyde + NADH + H+ (R06927, EC 1.1.1.1). Catalysed by alcohol dehydrogenase, propanol-preferring: Hrr1229_012780.
* 2-Phenylacetamide <=> Phenylacetic acid. 2-Phenylacetamide + H2O <=> Phenylacetic acid + Ammonia (R02540, EC 3.5.1.4). Catalysed by amidase: Hrr1229_011650, Hrr1229_013325.
* Benzamide <=> Benzoate. Benzamide + H2O <=> Benzoate + Ammonia (R05590, EC 3.5.1.4). Catalysed by amidase: Hrr1229_011650, Hrr1229_013325.
* 2,4-Diamino-6-nitrotoluene <=> 2,4-Diamino-6-hydroxylaminotoluene (R08034, EC 1.2.7.1). Catalysed by pyruvate ferredoxin oxidoreductase alpha subunit: Hrr1229_002315; pyruvate ferredoxin oxidoreductase beta subunit: Hrr1229_002310.
* Links (R)-(+)-Citronellal and Citronellate. (R)-(+)-Citronellal + NAD+ + H2O <=> Citronellate + NADH + H+ (R08087, EC 1.2.1.-). Catalysed by citronellol/citronellal dehydrogenase: Hrr1229_010295.
* Links (S)-(-)-Citronellal and Citronellate. (S)-(-)-Citronellal + NAD+ + H2O <=> Citronellate + NADH + H+ (R08096, EC 1.2.1.-). Catalysed by citronellol/citronellal dehydrogenase: Hrr1229_010295.
* Links beta-Citronellol and (R)-(+)-Citronellal. beta-Citronellol + NAD+ <=> (R)-(+)-Citronellal + NADH + H+ (R10125, EC 1.1.1.-). Catalysed by citronellol/citronellal dehydrogenase: Hrr1229_010295.
* Links (-)-Citronellol and (S)-(-)-Citronellal. (-)-Citronellol + NAD+ <=> (S)-(-)-Citronellal + NADH + H+ (R10126, EC 1.1.1.-). Catalysed by citronellol/citronellal dehydrogenase: Hrr1229_010295.
* 3,24-Dioxocholest-4-en-26-oyl-CoA <=> 3-Oxochol-4-en-24-oyl-CoA. 3,24-Dioxocholest-4-en-26-oyl-CoA + CoA <=> 3-Oxochol-4-en-24-oyl-CoA + Propanoyl-CoA (R13467, EC 2.3.1.16). Catalysed by acetyl-CoA acyltransferase: Hrr1229_010155.
* 3,22-Dioxochol-4-en-24-oyl-CoA <=> 3-Oxopregnene-20-carboxyl-CoA. 3,22-Dioxochol-4-en-24-oyl-CoA + CoA <=> 3-Oxopregnene-20-carboxyl-CoA + Acetyl-CoA (R13471, EC 2.3.1.16). Catalysed by acetyl-CoA acyltransferase: Hrr1229_010155.
* 3-[(3aS,4S,5R,7aS)-5-Hydroxy-7a-methyl-1-oxooctahydro-1H-inden-4-yl]-3-oxopropanoyl-CoA <=> (3aS,4S,5R,7aS)-5-Hydroxy-7a-methyl-1-oxooctahydro-1H-indene-4-carboxyl-CoA + Acetyl-CoA. 3-[(3aS,4S,5R,7aS)-5-Hydroxy-7a-methyl-1-oxooctahydro-1H-inden-4-yl]-3-oxopropanoyl-CoA + CoA <=> (3aS,4S,5R,7aS)-5-Hydroxy-7a-methyl-1-oxooctahydro-1H-indene-4-carboxyl-CoA + Acetyl-CoA (R13479, EC 2.3.1.16). Catalysed by acetyl-CoA acyltransferase: Hrr1229_010155.
* 9-Carboxy-6-methyl-3,7-dioxononanoyl-CoA <=> 7-Carboxy-4-methyl-5-oxoheptanoyl-CoA. 9-Carboxy-6-methyl-3,7-dioxononanoyl-CoA + CoA <=> 7-Carboxy-4-methyl-5-oxoheptanoyl-CoA + Acetyl-CoA (R13483, EC 2.3.1.16). Catalysed by acetyl-CoA acyltransferase: Hrr1229_010155.

[Other genes on the map]
* Hrr1229_000700: glucose 1-dehydrogenase [K22969; EC 1.1.1.47]
* Hrr1229_009910: cupin domain-containing protein [K26933; EC 4.2.99.25]

This pathway is Microbial metabolism in diverse environments - Halorubrum sp. CBA1229.
KEGG pathway halq01120

[Modules complete in this genome]
* F420 biosynthesis, archaea (M00378)
* CAM (Crassulacean acid metabolism), dark (M00168)
* Semi-phosphorylative Entner-Doudoroff pathway, gluconate => glycerate-3P (M00308)
* Sulfur reduction, sulfur => sulfide (M00986)

[Related pathways]
* Glycolysis / Gluconeogenesis; Citrate cycle (TCA cycle); Pentose phosphate pathway; Fructose and mannose metabolism; Ascorbate and aldarate metabolism; Purine metabolism; Glycine, serine and threonine metabolism; Lysine biosynthesis; Lysine degradation; Tyrosine metabolism; Phenylalanine metabolism; Chlorocyclohexane and chlorobenzene degradation; Benzoate degradation; Inositol phosphate metabolism; Pyruvate metabolism; Xylene degradation; Polycyclic aromatic hydrocarbon degradation; Chloroalkane and chloroalkene degradation; Naphthalene degradation; Aminobenzoate degradation; Glyoxylate and dicarboxylate metabolism; Styrene degradation; Methane metabolism; Carbon fixation by Calvin cycle; Other carbon fixation pathways; Vitamin B6 metabolism; Nicotinate and nicotinamide metabolism; Pinene, camphor and geraniol degradation; Nitrogen metabolism; Sulfur metabolism
